Folate metabolism in Escherichia coli DEC12D
Subsystem of AGORA2 Escherichia coli DEC12D, a genome-scale metabolic model of Escherichia coli DEC12D, version 2.01. It holds 29 reactions and 32 genes.

reaction | equation | compartment | EC | gene rule | PMID
4-amino-4-deoxychorismate synthase | chorismate + L-glutamine => 4-amino-4-deoxychorismate + L-glutamate | cytosol | 2.6.1.85 | 868194.3.2276_22.peg or 868194.3.4196_21.peg | -
4-aminobenzoate synthase | 4-amino-4-deoxychorismate => 4-Aminobenzoate + proton + Pyruvate | cytosol | 4.1.3.38 | 868194.3.1490.peg | -
dihydropteroate synthase | 2-Amino-4-hydroxy-6-hydroxymethyl-7,8-dihydropteridine + 4-Aminobenzoate => Dihydropteroate + Water | cytosol | 2.5.1.15 | (BC90_RS07000 or WP_000764733.1) or WP_000445231.1 | -
dihydrofolate synthase | ATP + Dihydropteroate + L-glutamate => ADP + 7,8-Dihydrofolate + proton + hydrogenphosphate | cytosol | 6.3.2.12 | 868194.3.3030_11_19.peg | -
dihydrofolate reductase | 7,8-Dihydrofolate + Nicotinamide adenine dinucleotide phosphate <=> Folate + Nicotinamide adenine dinucleotide phosphate - reduced | cytosol | 1.5.1.3 | BC90_RS15930 or (WP_000624375.1 or BC90_RS24660) | -
Dihydrofolate Reductase | 7,8-Dihydrofolate + proton + Nicotinamide adenine dinucleotide phosphate - reduced <=> Nicotinamide adenine dinucleotide phosphate + 5,6,7,8-Tetrahydrofolate | cytosol | 1.5.1.3 | 868194.3.111_12.peg | -
5-Formyltetrahydrofolate:L-glutamate N-formiminotransferase | 5-formyltetrahydrofolate(2-) + L-glutamate <=> proton + N-Formyl-L-glutamate + 5,6,7,8-Tetrahydrofolate | cytosol | - | WP_000004454.1 or BC90_RS06515 | -
TetrahydrofolateL-glutamate gamma-ligase (ADP-forming) | ATP + L-glutamate + 5,6,7,8-Tetrahydrofolate => ADP + proton + hydrogenphosphate + Tetrahydrofolyl-[Glu](2) | cytosol | 6.3.2.17 | 868194.3.3030_11_19.peg | -
Glutamate formiminotransferase (EC 2.1.2.5) @ Glutamate formyltransferase | 5-Formiminotetrahydrofolate + L-glutamate <=> N-Formimidoyl-L-glutamate + proton + 5,6,7,8-Tetrahydrofolate | cytosol | 2.1.2.5 | BC90_RS06515 or WP_000004454.1 | -
Glycine Cleavage System | Glycine + Nicotinamide adenine dinucleotide + 5,6,7,8-Tetrahydrofolate => Carbon dioxide + 5,10-Methylenetetrahydrofolate + Nicotinamide adenine dinucleotide - reduced + Ammonium | cytosol | 2.1.2.10 | WP_001028614.1 or BC90_RS10440 | -
methylenetetrahydrofolate reductase NADPH2 | 5-Methyltetrahydrofolate + Nicotinamide adenine dinucleotide phosphate <=> 2 proton + 5,10-Methylenetetrahydrofolate + Nicotinamide adenine dinucleotide phosphate - reduced | cytosol | 1.5.1.20 | BC90_RS03210 or WP_000007523.1 | -
Methylenetetrahydrofolate Dehydrogenase (NADP) | 5,10-Methylenetetrahydrofolate + Nicotinamide adenine dinucleotide phosphate <=> 5,10-Methenyltetrahydrofolate + Nicotinamide adenine dinucleotide phosphate - reduced | cytosol | 1.5.1.5 | BC90_RS22160 and BC90_RS22160 | -
aminomethyltransferase | 5-formyltetrahydrofolate(2-) + proton <=> Water + 5,10-Methenyltetrahydrofolate | cytosol | - | WP_001028614.1 or BC90_RS10440 | -
Methenyltetrahydrofolate Cyclohydrolase | Water + 5,10-Methenyltetrahydrofolate <=> 10-Formyltetrahydrofolate + proton | cytosol | 3.5.4.9 | BC90_RS22160 and BC90_RS22160 | -
Folylpolyglutamate Synthetase (10Fthf) | 10-Formyltetrahydrofolate + ATP + 4 L-glutamate => 10-formyltetrahydrofolate-[Glu](5) + ADP + 3 Water + proton + hydrogenphosphate | cytosol | 6.3.2.17 | BC90_RS11555 and BC90_RS11555 | -
formyltetrahydrofolate deformylase | 10-Formyltetrahydrofolate + Water => Formate + proton + 5,6,7,8-Tetrahydrofolate | cytosol | 3.5.1.10 | BC90_RS17450 or WP_000555849.1 | -
rxn03005 | N2-Formyl-N1-(5-phospho-D-ribosyl)glycinamide + 2 proton + 5,6,7,8-Tetrahydrofolate <=> N1-(5-Phospho-D-ribosyl)glycinamide + Water + 5,10-Methenyltetrahydrofolate | cytosol | - | WP_001028614.1 or BC90_RS10440 | -
dihydropteroate synthase | 2-Amino-4-hydroxy-6-hydroxymethyl-7,8-dihydropteridine diphosphate + 4-Aminobenzoate => Dihydropteroate + Diphosphate | cytosol | 2.5.1.15 | 868194.3.4035.peg | -
alkaline phosphatase (Dihydroneopterin) | 7,8-dihydroneopterin 3-triphosphate(4-) + 3 Water => Dihydroneopterin + 2 proton + 3 hydrogenphosphate | cytosol | 3.1.3.1 | WP_000814412.1 or BC90_RS22960 | -
dihydroneopterin aldolase | Dihydroneopterin => 2-Amino-4-hydroxy-6-hydroxymethyl-7,8-dihydropteridine + glycolaldehyde | cytosol | 4.1.2.25 | 868194.3.3892_7.peg | -
2-amino-4-hydroxy-6-hydroxymethyldihydropteridine diphosphokinase | 2-Amino-4-hydroxy-6-hydroxymethyl-7,8-dihydropteridine + ATP => 2-Amino-4-hydroxy-6-hydroxymethyl-7,8-dihydropteridine diphosphate + AMP + proton | cytosol | 2.7.6.3 | 868194.3.211.peg | -
Meso-diaminopimelate D-dehydrogenase | meso-2,6-Diaminoheptanedioate + Water + Nicotinamide adenine dinucleotide phosphate <=> proton + L-2-Amino-6-oxopimelate + Nicotinamide adenine dinucleotide phosphate - reduced + Ammonium | cytosol | 1.4.1.16 | 868194.3.3654.peg | -
Dihydroneopterin triphosphate pyrophosphatase | 7,8-dihydroneopterin 3-triphosphate(4-) + Water => Dihydroneopterin monophosphate + proton + Diphosphate | cytosol | 3.6.1.- | - | -
Dihydroneopterin monophosphate dephosphorylase | Dihydroneopterin monophosphate + Water => Dihydroneopterin + hydrogenphosphate | cytosol | 3.6.1.- | - | -
5-Formethyltetrahydrofolate Cyclo-Ligase | 5-formyltetrahydrofolate(2-) + ATP => ADP + 5,10-Methenyltetrahydrofolate + hydrogenphosphate | cytosol | 6.3.3.2 | WP_000192748.1 or BC90_RS08415 | -
GTP 7, 8-8, 9-Dihydrolase | GTP + Water => Formamidopyrimidine nucleoside triphosphate | cytosol | 3.5.4.16 | BC90_RS12310 or (WP_001065694.1 or BC90_RS04145) | -
Formamidopyrimidine Nucleoside Triphosphate 7, 8-8, 9-Dihydrolase | Formamidopyrimidine nucleoside triphosphate + Water => 2,5-Diaminopyrimidine nucleoside triphosphate + Formate + proton | cytosol | 3.5.4.16 | BC90_RS12310 or (WP_001065694.1 or BC90_RS04145) | -
GTP 7, 8-8, 9-Dihydrolase | 2,5-Diaminopyrimidine nucleoside triphosphate => 2,5-Diamino-6-(5-triphosphoryl-3,4-trihydroxy-2-oxopentyl)- amino-4-oxopyrimidine | cytosol | 3.5.4.16 | BC90_RS12310 or (WP_001065694.1 or BC90_RS04145) | -
2-Amino-4-Hydroxy-6- (Erythro-1, 2, 3-Trihydroxypropyl) Dihydropteridine Triphosphate 7, 8-8, 9-Dihydrolase | 7,8-dihydroneopterin 3-triphosphate(4-) + Water => 2,5-Diamino-6-(5-triphosphoryl-3,4-trihydroxy-2-oxopentyl)- amino-4-oxopyrimidine | cytosol | 3.5.4.16 | BC90_RS12310 or (BC90_RS04145 or WP_001065694.1) | -

Genes: WP_000004454.1, BC90_RS06515, 868194.3.1490.peg, 868194.3.2276_22.peg, 868194.3.4196_21.peg, WP_000814412.1, BC90_RS22960, 868194.3.3654.peg, BC90_RS15930, WP_000624375.1, BC90_RS24660, 868194.3.111_12.peg, 868194.3.3030_11_19.peg, 868194.3.3892_7.peg, BC90_RS07000, WP_000764733.1, WP_000445231.1, 868194.3.4035.peg, WP_001028614.1, BC90_RS10440, BC90_RS11555, WP_000192748.1, BC90_RS08415, BC90_RS17450, WP_000555849.1, 868194.3.211.peg, BC90_RS03210, WP_000007523.1, BC90_RS22160, BC90_RS12310, WP_001065694.1, BC90_RS04145